One subsystem of Path2Models BMID000000140509, a genome-scale metabolic model of Pedobacter saltans (strain ATCC 51119 / DSM 12145 / JCM 21818 / LMG 10337 / NBRC 100064 / NCIMB 13643): 27 reactions and 30 genes.
The model assigns no subsystems; reactions are grouped by the KEGG pathway of their KEGG reaction, so a group may be only a fragment of its pathway. Arrows are two-way because the pipeline did not curate directions.

1. Bilirubin beta-diglucuronide glucuronosohydrolase, EC 1.-.-.-, 3.2.1.31
   bis(beta-glucosyluronate)bilirubin + 2 H2O + 3 AH2 ⇌ 2 D-glucopyranuronate + 3 an oxidized electron acceptor + D-Urobilinogen  (intracellular)
   Genes: Pedsa_2639

2. protoheme IX farnesyltransferase, EC 2.5.1.-
   H2O + heme b + Farnesyl diphosphate ⇌ diphosphate(3-) + ferroheme o  (intracellular)
   Genes: Pedsa_2619 or MetaCyc_GHB2_2676_MONOMER

3. R07412
   ferroheme o ⇌ heme a  (intracellular)
   Genes: Pedsa_2620

4. L-glutamate:tRNA(Glu) ligase (AMP-forming), EC 6.1.1.17, 6.1.1.24
   ATP + L-glutamate + tRNA(Glu) ⇌ diphosphate(3-) + AMP + L-glutamyl-tRNA(Glu)  (intracellular)
   Genes: Pedsa_2827 or MetaCyc_GHB2_2887_MONOMER

5. L-glutamate-semialdehyde: NADP+ oxidoreductase(L-glutamyl-tRNA(Glu)-forming), EC 1.2.1.70
   H(+) + NADPH + L-glutamyl-tRNA(Glu) ⇌ (S)-4-amino-5-oxopentanoic acid zwitterion + NADP(+) + tRNA(Glu)  (intracellular)
   Genes: Pedsa_0221 or MetaCyc_GHB2_228_MONOMER

6. (S)-4-Amino-5-oxopentanoate 4,5-aminomutase, EC 5.4.3.8
   5-aminolevulinate ⇌ (S)-4-amino-5-oxopentanoic acid zwitterion  (intracellular)
   Genes: Pedsa_0224 or MetaCyc_GHB2_231_MONOMER

7. magnesium-protoporphyrin-IX 13-monomethyl ester,NADPH:oxygen oxidoreductase (hydroxylating), EC 1.14.13.81
   H2O + NADP(+) + 131-hydroxy-magnesium-protoporphyrin IX 13-monomethyl ester ⇌ H(+) + dioxygen + NADPH + magnesium-protoporphyrin IX 13-monomethyl ester  (intracellular)

8. S-adenosyl-L-methionine:magnesium-protoporphyrin-IX O-methyltransferase, EC 2.1.1.11
   S-adenosyl-L-homocysteine + magnesium-protoporphyrin IX 13-monomethyl ester ⇌ S-adenosyl-L-methionine + Mg-protoporphyrin  (intracellular)

9. coproporphyrinogen-III:S-adenosyl-L-methionine oxidoreductase(decarboxylating), EC 1.3.99.22
   2 CO(2) + 2 5'-deoxyadenosine + protoporphyrinogen(2-) + 2 L-methionine zwitterion ⇌ 2 S-adenosyl-L-methionine + coproporphyrinogen III(4-)  (intracellular)
   Genes: Pedsa_0375 or Pedsa_2526 or Pedsa_0199 or MetaCyc_GHB2_384_MONOMER or MetaCyc_GHB2_2573_MONOMER

10. S-adenosyl-L-methionine:uroporphyrin-III C-methyltransferase, EC 2.1.1.107
   H(+) + 2 S-adenosyl-L-homocysteine + dihydrosirohydrochlorin ⇌ 2 S-adenosyl-L-methionine + uroporphyrinogen III(8-)  (intracellular)
   Genes: Pedsa_3425

11. Uroporphyrinogen-III carboxy-lyase, EC 4.1.1.37
   4 H(+) + uroporphyrinogen III(8-) ⇌ 4 CO(2) + coproporphyrinogen III(4-)  (intracellular)
   Genes: Pedsa_0228 or MetaCyc_GHB2_235_MONOMER

12. Coproporphyrinogen:oxygen oxidoreductase(decarboxylating), EC 1.3.3.3
   2 H(+) + dioxygen + coproporphyrinogen III(4-) ⇌ 2 CO(2) + 2 H2O + protoporphyrinogen(2-)  (intracellular)
   Genes: Pedsa_0199 or Pedsa_0375 or Pedsa_2526 or MetaCyc_GHB2_201_MONOMER

13. Uroporphyrinogen I carboxy-lyase, EC 4.1.1.37
   4 H(+) + uroporphyrinogen I ⇌ 4 CO(2) + coproporphyrinogen I  (intracellular)
   Genes: Pedsa_0228 or MetaCyc_GHB2_235_MONOMER

14. protoporphyrinogen-IX:oxygen oxidoreductase, EC 1.3.3.4
   3 hydrogen peroxide + Protoporphyrin ⇌ protoporphyrinogen(2-) + 3 dioxygen  (intracellular)
   Genes: MetaCyc_GHB2_236_MONOMER

15. Fe(II):oxygen oxidoreductase, EC 1.16.3.1
   4 H(+) + 4 Fe(2+) + dioxygen ⇌ 4 Fe(3+) + 2 H2O  (intracellular)
   Genes: Pedsa_1622 or Pedsa_3683

16. magnesium-protoporphyrin-IX 13-monomethyl ester,NADPH:oxygen oxidoreductase (hydroxylating), EC 1.14.13.81
   2 H2O + NADP(+) + 131-oxo-magnesium-protoporphyrin IX 13-monomethyl ester ⇌ H(+) + dioxygen + NADPH + 131-hydroxy-magnesium-protoporphyrin IX 13-monomethyl ester  (intracellular)

17. magnesium-protoporphyrin-IX 13-monomethyl ester,NADPH:oxygen oxidoreductase (hydroxylating), EC 1.14.13.81
   2 H2O + NADP(+) + divinyl protochlorophyllide a ⇌ H(+) + dioxygen + NADPH + 131-oxo-magnesium-protoporphyrin IX 13-monomethyl ester  (intracellular)

18. Hydroxymethylbilane hydro-lyase(cyclizing), EC 4.2.1.75
   H2O + uroporphyrinogen III(8-) ⇌ preuroporphyrinogen(8-)  (intracellular)
   Genes: Pedsa_2523

19. Magnesium-protoporphyrin IX chelatase, EC 6.6.1.1
   H2O + ATP + Mg(2+) + Protoporphyrin ⇌ 3 H(+) + ADP + phosphate + Mg-protoporphyrin  (intracellular)
   Genes: MetaCyc_GHB2_2909_MONOMER

20. Chlorophyllide-a:NADP+ 7,8-oxidoreductase, EC 1.3.1.33
   H(+) + NADPH + monovinyl protochlorophyllide a ⇌ NADP(+) + chlorophyllide a  (intracellular)

21. ATP-dependent ferredoxin:protochlorophyllide-a 7,8-oxidoreductase, EC 1.3.7.7
   reduced ferredoxin + 2 ATP + chlorophyllide a ⇌ oxidized ferredoxin + 2 ADP + 2 phosphate + monovinyl protochlorophyllide a  (intracellular)

22. chlorophyllide-a:NADP+ oxidoreductase, EC 1.3.1.33, 1.3.1.75
   H(+) + NADPH + divinyl protochlorophyllide a ⇌ NADP(+) + monovinyl protochlorophyllide a  (intracellular)

23. protoheme ferro-lyase (protoporphyrin-forming), EC 4.99.1.1
   2 H(+) + heme b ⇌ Fe(2+) + Protoporphyrin  (intracellular)
   Genes: Pedsa_3840 or MetaCyc_GHB2_3907_MONOMER

24. S-Adenosyl-L-methionine:uroporphyrin-III C-methyltransferase, EC 4.99.1.4
   H(+) + 2 H(+) + siroheme ⇌ Fe(2+) + sirohydrochlorin  (intracellular)
   Genes: MetaCyc_GHB2_244_MONOMER

25. 5-aminolevulinate hydro-lyase (adding 5-aminolevulinate and cyclizing; porphobilinogen-forming), EC 4.2.1.24
   H(+) + 2 H2O + porphobilinogen(1-) ⇌ 2 5-aminolevulinate  (intracellular)
   Genes: Pedsa_0223 or MetaCyc_GHB2_230_MONOMER

26. ATP:cob(I)alamin Co-beta-adenosyltransferase, EC 2.5.1.17
   H(+) + ATP + cob(I)alamin ⇌ triphosphate(4-) + adenosylcobalamin  (intracellular)
   Genes: MetaCyc_GHB2_639_MONOMER

27. ATP:cobinamide Cobeta-adenosyltransferase, EC 2.5.1.17
   H(+) + cob(I)inamide + ATP ⇌ triphosphate(4-) + adenosylcobinamide  (intracellular)
   Genes: MetaCyc_GHB2_639_MONOMER

Genes: Pedsa_0375, Pedsa_2526, Pedsa_0199, MetaCyc_GHB2_384_MONOMER, MetaCyc_GHB2_2573_MONOMER, MetaCyc_GHB2_201_MONOMER, Pedsa_2639, Pedsa_2619, MetaCyc_GHB2_2676_MONOMER, Pedsa_3840, MetaCyc_GHB2_3907_MONOMER, Pedsa_1622, Pedsa_3683, Pedsa_0228, MetaCyc_GHB2_235_MONOMER, Pedsa_2523, Pedsa_3425, Pedsa_0223, MetaCyc_GHB2_230_MONOMER, Pedsa_0224, MetaCyc_GHB2_231_MONOMER, Pedsa_0221, MetaCyc_GHB2_228_MONOMER, Pedsa_2827, MetaCyc_GHB2_2887_MONOMER, Pedsa_2620, MetaCyc_GHB2_639_MONOMER, MetaCyc_GHB2_244_MONOMER, MetaCyc_GHB2_236_MONOMER, MetaCyc_GHB2_2909_MONOMER

Subsystem: Porphyrin and chlorophyll metabolism